One subsystem of EColiCore2_deFBA (YannickDuport/rdeFBA-Variability), a genome-scale metabolic model of an organism or community that the file does not name: 12 reactions and 12 genes.
The model file names no subsystems; reactions are grouped by the subsystem or pathway that their identifiers have in BiGG, VMH, KEGG or MetaCyc, so a group may be only a fragment of its pathway.

1. Aspartate kinase, EC 2.7.2.4
   L-Aspartate + ATP C10H12N5O13P3 <=> 4-Phospho-L-aspartate + ADP C10H12N5O10P2  (cytosol)
   Genes: R_ASPK_enzyme_gene

2. Aspartate-semialdehyde dehydrogenase, EC 1.2.1.11
   L-Aspartate 4-semialdehyde + Nicotinamide adenine dinucleotide phosphate + Phosphate <=> 4-Phospho-L-aspartate + H+ + Nicotinamide adenine dinucleotide phosphate - reduced  (cytosol)
   Genes: R_ASAD_enzyme_gene

3. Homoserine dehydrogenase (NADPH), EC 1.1.1.3
   L-Homoserine + Nicotinamide adenine dinucleotide phosphate <=> L-Aspartate 4-semialdehyde + H+ + Nicotinamide adenine dinucleotide phosphate - reduced  (cytosol)
   Genes: R_HSDy_enzyme_gene

4. Dihydrodipicolinate synthase
   L-Aspartate 4-semialdehyde + Pyruvate => 2,3-Dihydrodipicolinate + 2 H2O + H+  (cytosol)
   Genes: R_DHDPS_enzyme_gene

5. Dihydrodipicolinate reductase (NADPH), EC 1.3.1.26
   2,3-Dihydrodipicolinate + H+ + Nicotinamide adenine dinucleotide phosphate - reduced => Nicotinamide adenine dinucleotide phosphate + 2,3,4,5-Tetrahydrodipicolinate  (cytosol)
   Genes: R_DHDPRy_enzyme_gene

6. Tetrahydrodipicolinate succinylase, EC 2.3.1.117
   H2O + Succinyl-CoA + 2,3,4,5-Tetrahydrodipicolinate => Coenzyme A + N-Succinyl-2-L-amino-6-oxoheptanedioate  (cytosol)
   Genes: R_THDPS_enzyme_gene

7. Succinyldiaminopimelate transaminase, EC 2.6.1.17
   2-Oxoglutarate + N-Succinyl-LL-2,6-diaminoheptanedioate <=> L-Glutamate + N-Succinyl-2-L-amino-6-oxoheptanedioate  (cytosol)
   Genes: R_SDPTA_enzyme_gene

8. Homoserine kinase, EC 2.7.1.39
   ATP C10H12N5O13P3 + L-Homoserine => ADP C10H12N5O10P2 + H+ + O-Phospho-L-homoserine  (cytosol)
   Genes: R_HSK_enzyme_gene

9. Threonine synthase, EC 4.2.3.1
   H2O + O-Phospho-L-homoserine => Phosphate + L-Threonine  (cytosol)
   Genes: R_THRS_enzyme_gene

10. Succinyl-diaminopimelate desuccinylase, EC 3.5.1.18
   H2O + N-Succinyl-LL-2,6-diaminoheptanedioate => LL-2,6-Diaminoheptanedioate + Succinate  (cytosol)
   Genes: R_SDPDS_enzyme_gene

11. Diaminopimelate epimerase, EC 5.1.1.7
   LL-2,6-Diaminoheptanedioate <=> Meso-2,6-Diaminoheptanedioate  (cytosol)
   Genes: R_DAPE_enzyme_gene

12. Diaminopimelate decarboxylase, EC 4.1.1.20
   Meso-2,6-Diaminoheptanedioate + H+ => CO2 + L-Lysine  (cytosol)
   Genes: R_DAPDC_enzyme_gene

Subsystem: Threonine and Lysine Metabolism